A KEGG organism pathway
Organism: Brucella suis VBI22 (Prokaryotes > Bacteria > Alphaproteobacteria > Brucella)
The steps and any description are KEGG's general ones. This genome's genes are matched to them by orthology.

Genes
mutS (BSVBI22_A0147): DNA mismatch repair protein MutS [K03555]
mutL (BSVBI22_B0214): DNA mismatch repair protein [K03572]
BSVBI22_A1407: DNA helicase II [K03657; EC 5.6.2.4]
xseA (BSVBI22_B0756): exodeoxyribonuclease VII large subunit [K03601; EC 3.1.11.6]
xseB (BSVBI22_A0432): exodeoxyribonuclease VII small subunit [K03602; EC 3.1.11.6]
recJ (BSVBI22_A1266): single-stranded-DNA-specific exonuclease RecJ [K07462; EC 3.1.-.-]
BSVBI22_A1098: single-stranded DNA-binding protein family [K03111]
dnaE (BSVBI22_A0821): DNA polymerase III subunit alpha [K02337; EC 2.7.7.7]
dnaN (BSVBI22_A0002): DNA polymerase III subunit beta [K02338; EC 2.7.7.7]
dnaX (BSVBI22_A0034): DNA polymerase III subunits gamma and tau [K02343; EC 2.7.7.7]
holA (BSVBI22_A2053): DNA polymerase III subunit delta [K02340; EC 2.7.7.7]
BSVBI22_A0989: DNA polymerase III subunit delta' [K02341; EC 2.7.7.7]
dnaQ (BSVBI22_A2067): DNA polymerase III subunit epsilon [K02342; EC 2.7.7.7]
BSVBI22_B0619: exonuclease, putative [K02342; EC 2.7.7.7]
BSVBI22_B0997: DNA polymerase III subunit epsilon [K02342; EC 2.7.7.7]
BSVBI22_A0686: DNA polymerase III subunit chi [K02339; EC 2.7.7.7]
ligA (BSVBI22_A1414): NAD-dependent DNA ligase LigA [K01972; EC 6.5.1.2]

The pathway described above: Mismatch repair - Brucella suis VBI22
KEGG pathway bsv03430
Class: Genetic Information Processing > Replication and repair
